One subsystem of iNJ661m_SBML_xml (wbryant/incognito), a genome-scale metabolic model of Mycobacterium tuberculosis H37Rv: 17 reactions and 13 genes.

reaction | equation | compartment | EC | gene rule | PMID
1 deoxy D xylulose 5 phosphate synthase | Glyceraldehyde-3-phosphate + H + Pyruvate => CO2 + 1-deoxy-D-xylulose-5-phosphate | cytoplasm | 2.2.1.7 | dxs1 [Rv2682c] or dxs2 [Rv3379c] | -
1 deoxy D xylulose reductoisomerase | 1-deoxy-D-xylulose-5-phosphate + H + Nicotinamide-adenine-dinucleotide-phosphate-reduced => 2-C-methyl-D-erythritol-4-phosphate + Nicotinamide-adenine-dinucleotide-phosphate | cytoplasm | 1.1.1.267 | dxr [Rv2870c] | -
2 C methyl D erythritol 4 phosphate cytidylyltransferase | 2-C-methyl-D-erythritol-4-phosphate + CTP + H => 4-cytidine-5-diphospho-2-C-methyl-D-erythritol + Diphosphate | cytoplasm | 2.7.7.60 | ispD [Rv3582c] | -
4 cytidine 5 diphospho 2 C methyl D erythritol kinase | 4-cytidine-5-diphospho-2-C-methyl-D-erythritol + ATP => 2-phospho-4-cytidine-5-diphospho-2-C-methyl-D-erythritol + ADP + H | cytoplasm | 2.7.1.148 | ispE [Rv1011] | -
2 C methyl D erythritol 2 4 cyclodiphosphate synthase | 2-phospho-4-cytidine-5-diphospho-2-C-methyl-D-erythritol => 2-C-methyl-D-erythritol-2-4-cyclodiphosphate + CMP | cytoplasm | 4.6.1.12 | ispF [Rv3581c] | -
2C methyl D erythritol 2 4 cyclodiphosphate dehydratase | 2-C-methyl-D-erythritol-2-4-cyclodiphosphate + H => 1-hydroxy-2-methyl-2-E-butenyl-4-diphosphate + H2O | cytoplasm | - | - | -
1 hydroxy 2 methyl 2 E butenyl 4 diphosphate reductase ipdp | 1-hydroxy-2-methyl-2-E-butenyl-4-diphosphate + H + Nicotinamide-adenine-dinucleotide-reduced => H2O + Isopentenyl-diphosphate + Nicotinamide-adenine-dinucleotide | cytoplasm | 1.17.1.2 | - | -
Decaprenyl diphosphate synthase | Farnesyl-diphosphate + 7 Isopentenyl-diphosphate => E-E-E-E-E-E-E-Z-Z-Decaprenyl-diphosphate + 7 Diphosphate | cytoplasm | - | - | -
decaprenyl diphosphatase | E-E-E-E-E-E-E-Z-Z-Decaprenyl-diphosphate + H2O => E-E-E-E-E-E-E-Z-Z-decaprenyl-phosphate + H + Phosphate | cytoplasm | - | Rv2136c | -
phosphoribose transferase undecaprenyl phosphate | E-E-E-E-E-E-E-Z-Z-decaprenyl-phosphate + 5-Phospho-alpha-D-ribose-1-diphosphate => decaprenylphosphoryl-beta-D-5-phosphoribose + Diphosphate | cytoplasm | - | ubiA [Rv3806c] | -
decaprenylphosphoryl ribose phosphate dephosphatase | decaprenylphosphoryl-beta-D-5-phosphoribose + H2O => decaprenylphosphoryl-beta-D-5-ribose + Phosphate | cytoplasm | - | - | -
decaprenylphosphoryl ribose arabinofuranose isomerization | decaprenylphosphoryl-beta-D-5-ribose <=> decaprenylphosphoryl-beta-D-arabinofuranose | cytoplasm | - | dprE1 [Rv3790] and dprE2 [Rv3791] | -
undecaprenyl diphosphate synthase | E-E-E-E-E-E-E-Z-Z-Decaprenyl-diphosphate + Isopentenyl-diphosphate => Diphosphate + Undecaprenyl-diphosphate | cytoplasm | - | Rv2361c | -
decaprenyl synthase | Farnesyl-diphosphate + 7 Isopentenyl-diphosphate => all-trans-Decaprenyl-diphosphate + 7 Diphosphate | cytoplasm | 2.5.1.91 | - | -
undecaprenyl diphosphate synthase | all-trans-Decaprenyl-diphosphate + Isopentenyl-diphosphate => Diphosphate + Undecaprenyl-diphosphate | cytoplasm | - | Rv2361c | -
geranyltranstransferase | Geranyl-diphosphate + Isopentenyl-diphosphate => Farnesyl-diphosphate + Diphosphate | cytoplasm | 2.5.1.10 | Rv1086 | -
isopentenyl diphosphate D isomerase | Isopentenyl-diphosphate <=> Dimethylallyl-diphosphate | cytoplasm | 5.3.3.2 | idi [Rv1745c] | -

Subsystem: Polyprenyl Metabolism